1496.3137.PATRIC.KEGGprot.bhi (csbl/cdifficile_diet_interactions): Glycolysis / Gluconeogenesis
Organism: an organism or community that the file does not name
28 reactions and 61 genes.
The model file names no subsystems; reactions are grouped by the subsystem or pathway that their identifiers have in BiGG, VMH, KEGG or MetaCyc, so a group may be only a fragment of its pathway.
Identifiers like cdf:CD630_25100 are KEGG genes, often of other species, which seem to stand in for this genome's matching genes.

reaction | equation | compartment | EC | gene rule | PMID
Protein-N(pai)-phosphohistidine:sugar N(pai)-phosphotransferase | ALPHA-D-GLUCOSE + Protein N-pros-phosphohistidine <=> 6-O-phosphonato-alpha-D-glucopyranose + Protein histidine | cytosol | 2.7.1.69 | cdf:CD630_25100 or vta:B1055 or cdf:CD630_31030 or cdf:CD630_26670 or pdc:CDIF630_03341 or cdc:CD196_2357 | -
Protein-N(pai)-phosphohistidine:sugar N(pai)-phosphotransferase | Salicin + Protein N-pros-phosphohistidine <=> Salicin-6P + Protein histidine | cytosol | 2.7.1.69 | cdf:CD630_31030 or pdc:CDIF630_03341 or cdc:CD196_2357 | -
Salicin 6-phosphate glucohydrolase | Salicin-6P + H2O <=> Saligenin + beta-D-Glucose 6-phosphate | cytosol | 3.2.1.86 | cdf:CD630_30950 or cdf:CD630_31240 or cdf:CD630_03890 or cdc:CD196_2731 or cdf:CD630_08180 or cdf:CD630_30960 or cdf:CD630_31360 or cdf:CD630_31150 or pdc:CDIF630_03362 | -
Glucose-6-Phosphate Isomerase | D-glucose-6-phosphate <=> beta-D-Glucose 6-phosphate | cytosol | 5.1.3.15, 5.3.1.9 | cdf:CD630_32850 | -
Glucose-6-Phosphate Isomerase | beta-D-Glucose 6-phosphate <=> D-fructose-6-phosphate | cytosol | 5.3.1.9 | cdf:CD630_32850 | -
Glucokinase | beta-D-Glucose + ATP <=> ADP + H+ + beta-D-Glucose 6-phosphate | cytosol | 2.7.1.1, 2.7.1.2 | aqt:FN924_15425 or mfla:GO485_10425 or cdf:CD630_24590 or aon:DEH84_11885 or myl:C3E77_01360 or tit:Thit_0984 or pnr:AT302_01195 or plw:D5F53_09795 or bce:BC0441 | -
Arbutin 6-phosphate glucohydrolase | Arbutin-6P + H2O <=> Quinol + beta-D-Glucose 6-phosphate | cytosol | 3.2.1.86 | cdf:CD630_30950 or cdf:CD630_31240 or cdf:CD630_03890 or cdc:CD196_2731 or cdf:CD630_08180 or cdf:CD630_30960 or cdf:CD630_31360 or cdf:CD630_31150 or pdc:CDIF630_03362 | -
Protein-N(pai)-phosphohistidine:sugar N(pai)-phosphotransferase | Ursin + Protein N-pros-phosphohistidine <=> Arbutin-6P + Protein histidine | cytosol | 2.7.1.69 | cdf:CD630_31030 or pdc:CDIF630_03341 or cdc:CD196_2357 | -
RXN-6182 | 6-O-phosphonato-alpha-D-glucopyranose <=> 6-O-phosphonato-beta-D-fructofuranose | cytosol | 5.3.1.9 | cdf:CD630_32850 | -
D-fructose 1,6-diphosphatase | 1,6-di-O-phosphonato-beta-D-fructofuranose + H2O <=> Phosphate + 6-O-phosphonato-beta-D-fructofuranose | cytosol | 3.1.3.11 | cdc:CD196_1051 | -
6-phosphofructokinase | ATP + 6-O-phosphonato-beta-D-fructofuranose <=> ADP + H+ + 1,6-di-O-phosphonato-beta-D-fructofuranose | cytosol | 2.7.1.11 | cdf:CD630_33950 or pdc:CDIF630_03359 or cdf:CD630_31100 | -
1,6-Diphosphofructose aldolase | 1,6-di-O-phosphonato-beta-D-fructofuranose <=> Glycerone-phosphate + Glyceraldehyde3-phosphate | cytosol | 4.1.2.13 | cdc:CD196_2932 or cdc:CD196_0388 | -
Triosephosphate Isomerase | Glyceraldehyde3-phosphate <=> Glycerone-phosphate | cytosol | 5.3.1.1 | cdf:CD630_31720 | -
D-glyceraldehyde 3-phosphate:NADP+ oxidoreductase | H2O + NADP + Glyceraldehyde3-phosphate <=> NADPH + 2 H+ + 3-Phosphoglycerate | cytosol | 1.2.1.9 | cdc:CD196_0524 | -
3-PGK | 3-Phosphoglycerate + ATP <=> 1,3-Bisphospho-D-glycerate + ADP | cytosol | 2.7.2.3 | cdf:CD630_31730 or dsd:GD606_04755 | -
3-phosphoglyceraldehyde dehydrogenase | NAD + Phosphate + Glyceraldehyde3-phosphate <=> NADH + H+ + 1,3-Bisphospho-D-glycerate | cytosol | 1.2.1.12, 1.2.1.59 | cdf:CD630_31740 or pdc:CDIF630_01964 | -
ATP:alpha-D-glucose 6-phosphotransferase | ATP + ALPHA-D-GLUCOSE <=> ADP + H+ + 6-O-phosphonato-alpha-D-glucopyranose | cytosol | 2.7.1.1, 2.7.1.2 | aqt:FN924_15425 or mfla:GO485_10425 or cdf:CD630_24590 or aon:DEH84_11885 or myl:C3E77_01360 or tit:Thit_0984 or pnr:AT302_01195 or plw:D5F53_09795 or bce:BC0441 | -
ALCOHOL-DEHYDROG-RXN | Ethanol + NAD <=> Acetaldehyde + NADH + H+ | cytosol | 1.1.1.1, 1.1.1.71 | pfu:PF0075 or toc:Toce_0214 or pdc:CDIF630_03250 or pdc:CDIF630_03291 or cdf:CD630_03340 | -
Aldehyde Dehydrogenase, Putative (Aldh) | H2O + NAD + Acetaldehyde <=> NADH + Acetate + 2 H+ | cytosol | 1.2.1.3, 1.2.1.5 | cdc:CD196_2070 | -
Acetate--Coa Ligase (Adp-Forming) | ATP + CoA + Acetate <=> ADP + Phosphate + Acetyl-CoA | cytosol | 6.2.1.13 | tgg:A3K92_07265 | -
pyruvate synthase | CoA + Pyruvate + 2 Oxidizedferredoxin <=> CO2 + Acetyl-CoA + H+ + 2 Reducedferredoxin | cytosol | 1.2.7.-, 1.2.7.1 | pdc:CDIF630_02670 or cdf:CD630_01170 or cdf:CD630_26820 or pdc:CDIF630_02671 or cdf:CD630_01160 or pdc:CDIF630_02431 or pfu:PF1771 or cdf:CD630_21980 | -
DIHYDLIPACETRANS-RXN | Acetyl-CoA + Dihydrolipoamide <=> S-Acetyldihydrolipoamide + CoA | cytosol | 2.3.1.12 | cdf:CD630_00380 | -
Enzyme N6-(Dihydrolipoyl)Lysine:Nad+ Oxidoreductase; Dihydrolipoyl Dehydrogenase | Dihydrolipoamide-E + NAD <=> Enzyme N6-(lipoyl)lysine + NADH + H+ | cytosol | 1.8.1.4 | cdc:CD196_0040 or cdc:CD196_0669 | -
Phosphoglucomutase | Glucose-1-phosphate <=> D-glucose-6-phosphate | cytosol | 5.4.2.2, 5.4.2.5 | salx:SALLE_v1c03860 or cdf:CD630_27800 or cdf:CD630_15770 | -
Itp:Oxaloacetate Carboxy-Lyase (Adding Itp; Phosphoenolpyruvate-Forming) | Oxaloacetate + ITP => CO2 + Phosphoenolpyruvate + IDP | cytosol | 4.1.1.32 | tbz:BK011_03200 | -
Gtp:Oxaloacetate Carboxy-Lyase (Adding Gtp;Phosphoenolpyruvate-Forming) | Oxaloacetate + GTP <=> CO2 + GDP + Phosphoenolpyruvate | cytosol | 4.1.1.32 | tbz:BK011_03200 | -
14-3-2-protein | 2-Phospho-D-glycerate <=> H2O + Phosphoenolpyruvate | cytosol | 4.2.1.11 | cdf:CD630_31700 | -
Aldose 1-epimerase | D-Glucose <=> beta-D-Glucose | cytosol | 5.1.3.3 | synp:Syn7502_02178 | -